Pathway: Pinene, camphor and geraniol degradation - Yersinia enterocolitica subsp. palearctica Y11 (serotype:0:3)
KEGG pathway yey00907
Organism: Yersinia enterocolitica subsp. palearctica Y11 (serotype:0:3) (Prokaryotes > Bacteria > Enterobacteria > Yersinia)
Derived from the reference map by orthology, which does not show that the pathway is active here.
Class: Metabolism > Metabolism of terpenoids and polyketides

## Reactions
  7-Methyl-3-oxo-6-octenoyl-CoA => 5-Methylhex-4-enoyl-CoA. 7-Methyl-3-oxo-6-octenoyl-CoA + CoA <=> 5-Methylhex-4-enoyl-CoA + Acetyl-CoA (R08091, EC 2.3.1.16). Catalysed by acetyl-CoA acyltransferase: Y11_01431, Y11_34741.
  (2E)-5-Methylhexa-2,4-dienoyl-CoA => 3-Hydroxy-5-methylhex-4-enoyl-CoA. (2E)-5-Methylhexa-2,4-dienoyl-CoA + H2O <=> 3-Hydroxy-5-methylhex-4-enoyl-CoA (R08093, EC 4.2.1.17). Catalysed by 3-hydroxyacyl-CoA dehydrogenase / enoyl-CoA hydratase / 3-hydroxybutyryl-CoA epimerase: enoyl-CoA hydratase (Y11_01441); 3-hydroxyacyl-CoA dehydrogenase / enoyl-CoA hydratase / 3-hydroxybutyryl-CoA epimerase / enoyl-CoA isomerase: enoyl-CoA hydratase (Y11_34751).
  3-Hydroxy-5-methylhex-4-enoyl-CoA => 5-Methyl-3-oxo-4-hexenoyl-CoA. 3-Hydroxy-5-methylhex-4-enoyl-CoA + NAD+ <=> 5-Methyl-3-oxo-4-hexenoyl-CoA + NADH + H+ (R08094, EC 1.1.1.35). Catalysed by 3-hydroxyacyl-CoA dehydrogenase / enoyl-CoA hydratase / 3-hydroxybutyryl-CoA epimerase: enoyl-CoA hydratase; 3-hydroxyacyl-CoA dehydrogenase / enoyl-CoA hydratase / 3-hydroxybutyryl-CoA epimerase / enoyl-CoA isomerase: enoyl-CoA hydratase.
  5-Methyl-3-oxo-4-hexenoyl-CoA => 3-Methylcrotonyl-CoA. 5-Methyl-3-oxo-4-hexenoyl-CoA + CoA <=> 3-Methylcrotonyl-CoA + Acetyl-CoA (R08095, EC 2.3.1.16). Catalysed by acetyl-CoA acyltransferase: Y11_01431, Y11_34741.
  cis-2-Methyl-5-isopropylhexa-2,5-dienoyl-CoA => 3-Hydroxy-2,6-dimethyl-5-methylene-heptanoyl-CoA. cis-2-Methyl-5-isopropylhexa-2,5-dienoyl-CoA + H2O <=> 3-Hydroxy-2,6-dimethyl-5-methylene-heptanoyl-CoA (R06411, EC 4.2.1.17). Catalysed by 3-hydroxyacyl-CoA dehydrogenase / enoyl-CoA hydratase / 3-hydroxybutyryl-CoA epimerase: enoyl-CoA hydratase; 3-hydroxyacyl-CoA dehydrogenase / enoyl-CoA hydratase / 3-hydroxybutyryl-CoA epimerase / enoyl-CoA isomerase: enoyl-CoA hydratase.
  trans-2-Methyl-5-isopropylhexa-2,5-dienoyl-CoA => 3-Hydroxy-2,6-dimethyl-5-methylene-heptanoyl-CoA. trans-2-Methyl-5-isopropylhexa-2,5-dienoyl-CoA + H2O <=> 3-Hydroxy-2,6-dimethyl-5-methylene-heptanoyl-CoA (R06412, EC 4.2.1.17). Catalysed by 3-hydroxyacyl-CoA dehydrogenase / enoyl-CoA hydratase / 3-hydroxybutyryl-CoA epimerase: enoyl-CoA hydratase; 3-hydroxyacyl-CoA dehydrogenase / enoyl-CoA hydratase / 3-hydroxybutyryl-CoA epimerase / enoyl-CoA isomerase: enoyl-CoA hydratase.
